# Purine metabolism - Idiomarina sp. OXR-189
KEGG pathway idx00230
Organism: Idiomarina sp. OXR-189 (Prokaryotes > Bacteria > other Gammaproteobacteria > Idiomarina)
Genes are placed on KEGG's reference pathway by orthology. The organism may not use every step.
Only part of this genome's gene assignments is listed here.
Class: Metabolism > Nucleotide metabolism

## Guanine ribonucleotide biosynthesis, IMP => GDP,GTP (module M00050, partly present)
1. IMP => Xanthosine 5'-phosphate. Reaction R01130.
2. Xanthosine 5'-phosphate => GMP. ATP + Xanthosine 5'-phosphate + Ammonia <=> AMP + Diphosphate + GMP (R01230, EC 6.3.5.2). Catalysed by GMP synthase (glutamine-hydrolysing): guaA (UM402_09975). Alternatively: ATP + Xanthosine 5'-phosphate + L-Glutamine + H2O <=> AMP + Diphosphate + GMP + L-Glutamate (R01231, EC 6.3.5.2). Catalysed by GMP synthase (glutamine-hydrolysing): guaA.
3. GMP <=> GDP. Reaction R00332.
4. GDP <=> GTP. ATP + GDP <=> ADP + GTP (R00330, EC 2.7.4.6). Catalysed by nucleoside-diphosphate kinase: ndk (UM402_02980).

## Further reactions
5'-Phosphoribosyl-N-formylglycinamide => 2-(Formamido)-N1-(5'-phosphoribosyl)acetamidine. ATP + 5'-Phosphoribosyl-N-formylglycinamide + L-Glutamine + H2O <=> ADP + Orthophosphate + 2-(Formamido)-N1-(5'-phosphoribosyl)acetamidine + L-Glutamate (R04463, EC 6.3.5.3). Catalysed by phosphoribosylformylglycinamidine synthase: purL (UM402_02805).
2-(Formamido)-N1-(5'-phosphoribosyl)acetamidine => Aminoimidazole ribotide. ATP + 2-(Formamido)-N1-(5'-phosphoribosyl)acetamidine <=> ADP + Orthophosphate + Aminoimidazole ribotide (R04208, EC 6.3.3.1). Catalysed by phosphoribosylformylglycinamidine cyclo-ligase: purM (UM402_08250).
ADP <=> ATP. ATP + NDP <=> ADP + Nucleoside triphosphate (R00331, EC 2.7.4.6). Catalysed by nucleoside-diphosphate kinase: ndk.
D-Ribose 5-phosphate => 5-Phospho-alpha-D-ribose 1-diphosphate. ATP + D-Ribose 5-phosphate <=> AMP + 5-Phospho-alpha-D-ribose 1-diphosphate (R01049, EC 2.7.6.1). Catalysed by ribose-phosphate pyrophosphokinase: UM402_05085.
dADP <=> dATP. ATP + dADP <=> ADP + dATP (R01137, EC 2.7.4.6). Catalysed by nucleoside-diphosphate kinase: ndk.
ATP => AMP. ATP + H2O <=> AMP + Diphosphate (R00087, EC 3.6.1.9). Catalysed by nucleoside triphosphate diphosphatase: mazG (UM402_05730).
dGDP <=> dGTP. ATP + dGDP <=> ADP + dGTP (R01857, EC 2.7.4.6). Catalysed by nucleoside-diphosphate kinase: ndk.
dZDP => dZTP. dZDP + ATP <=> dZTP + ADP (R12853, EC 2.7.4.6). Catalysed by nucleoside-diphosphate kinase: ndk.
GTP => GMP. GTP + H2O <=> GMP + Diphosphate (R00426, EC 3.6.1.9). Catalysed by nucleoside triphosphate diphosphatase: mazG.
IDP <=> ITP. ATP + IDP <=> ADP + ITP (R00722, EC 2.7.4.6). Catalysed by nucleoside-diphosphate kinase: ndk.
ITP => IMP. ITP + H2O <=> IMP + Diphosphate (R00720, EC 3.6.1.66, 3.6.1.8). Catalysed by nucleoside triphosphate diphosphatase: mazG.
alpha-D-Ribose 1-phosphate <=> D-Ribose 5-phosphate (R01057, EC 5.4.2.2). Catalysed by phosphoglucomutase: pgm (UM402_07615).
dIDP <=> dITP. ATP + dIDP <=> ADP + dITP (R03530, EC 2.7.4.6). Catalysed by nucleoside-diphosphate kinase: ndk.

## Modules complete in this genome
De novo purine biosynthesis, PRPP + glutamine => IMP (M00048)
PRPP biosynthesis, ribose-5P => PRPP (M00005)
